Gut microbiome atlas model msp_0935: Peptidoglycan biosynthesis
Organism: Peptostreptococcus anaerobius (metagenomic species pangenome msp_0935)
8 reactions.
The model file names no subsystems; reactions are grouped by the subsystem or pathway that their identifiers have in BiGG, VMH, KEGG or MetaCyc, so a group may be only a fragment of its pathway.

1. UDP-N-acetylmuramoyl-L-alanyl-D-glutamyl-L-lysine:alanyl-D-alanine (rxn03140), EC 6.3.2.10
   ATP + Ala-Ala + UDP-N-acetylmuramoyl-L-alanyl-D-glutamyl-L-lysine → ADP + Phosphate + H+ + UDP-N-acetylmuramoyl-L-alanyl-D-glutamyl-L-lysyl-D-alanyl-D-alanine  (cytosol)

2. UDP-N-acetylmuramoyl-L-alanyl-D-glutamyl-L-lysine:alanyl-D-alanine (rxn03141), EC 6.3.2.10
   ATP + Ala-Ala + UDP-N-acetylmuramoyl-L-alanyl-gamma-D-glutamyl-L-lysine → ADP + Phosphate + H+ + UDPMurAc(oyl-L-Ala-D-gamma-Glu-L-Lys-D-Ala-D-Ala)  (cytosol)

3. UDPMurAc(oyl-L-Ala-D-gamma-Glu-L-Lys-D-Ala-D-Ala):undecaprenyl- (rxn03903), EC 2.7.8.13
   Undecaprenylphosphate + UDPMurAc(oyl-L-Ala-D-gamma-Glu-L-Lys-D-Ala-D-Ala) ⇌ UMP + MurAc(oyl-L-Ala-D-gamma-Glu-L-Lys-D-Ala-D-Ala)-diphospho- undecaprenol  (cytosol)

4. UDPMurAc(oyl-L-Ala-D-gamma-Glu-L-Lys-D-Ala-D-Ala):undecaprenyl- (rxn03904), EC 2.7.8.13
   Undecaprenylphosphate + UDP-N-acetylmuramoyl-L-alanyl-D-glutamyl-6-carboxy-L-lysyl-D-alanyl- D-alanine ⇌ UMP + Undecaprenyl-diphospho-N-acetylmuramoyl-L-alanyl-D-glutamyl-meso-2-6-diaminopimeloyl-D-alanyl-D-alanine  (cytosol)

5. UDP-N-acetylglucosamine-N-acetylmuramyl-(pentapeptide)pyrophosphoryl-undecaprenol N-acetylglucosamine transferase (rxn03408), EC 2.4.1.227
   UDP-N-acetylglucosamine + Undecaprenyl-diphospho-N-acetylmuramoyl-L-alanyl-D-glutamyl-meso-2-6-diaminopimeloyl-D-alanyl-D-alanine ⇌ UDP + Undecaprenyl-diphospho-N-acetylmuramoyl--N-acetylglucosamine-L-ala-D-glu-meso-2-6-diaminopimeloyl-D-ala-D-ala  (cytosol)

6. UDP-N-acetylglucosamine-N-acetylmuramyl-(pentapeptide)pyrophosphoryl-undecaprenol N-acetylglucosamine transferase (rxn03933), EC 2.4.1.227
   UDP-N-acetylglucosamine + MurAc(oyl-L-Ala-D-gamma-Glu-L-Lys-D-Ala-D-Ala)-diphospho- undecaprenol ⇌ UDP + Undecaprenyl-diphospho-N-acetylmuramoyl-(N-acetylglucosamine)-L-alanyl-gamma-D-glutamyl-L-lysyl-D-alanyl-D-alanine  (cytosol)

7. Undecaprenyl-diphospho-N-acetylmuramoyl-(N-acetylglucosamine)- (rxn03407), EC 6.3.1.2
   ATP + NH3 + Undecaprenyl-diphospho-N-acetylmuramoyl-(N-acetylglucosamine)-L-alanyl-gamma-D-glutamyl-L-lysyl-D-alanyl-D-alanine → ADP + Phosphate + H+ + Undecaprenyl-diphospho-N-acetylmuramoyl-(N-acetylglucosamine)-L-alanyl-D-isoglutaminyl-L-lysyl-D-alanyl-D-alanine  (cytosol)

8. Undecaprenyl-diphosphate phosphohydrolase (rxn03901), EC 3.6.1.27
   H2O + Bactoprenyl diphosphate → Phosphate + H+ + Undecaprenylphosphate  (cytosol)